Path2Models BMID000000141692: Pyruvate metabolism
Organism: Staphylococcus epidermidis (strain ATCC 12228)
43 reactions and 78 genes.
The model assigns no subsystems; reactions are grouped by the KEGG pathway of their KEGG reaction, so a group may be only a fragment of its pathway. Arrows are two-way because the pipeline did not curate directions.

1. Acetyl-CoA:acetyl-CoA C-acetyltransferase, EC 2.3.1.16, 2.3.1.9
   CoA + acetoacetyl-CoA(4-) <=> 2 acetyl-CoA(4-)  (intracellular)
   Genes: SE0346 or SE2384

2. acetyl-CoA:enzyme N6-(dihydrolipoyl)lysine S-acetyltransferase, EC 2.3.1.12
   dihydrolipoylprotein + acetyl-CoA(4-) <=> CoA + [Dihydrolipoyllysine-residue acetyltransferase] S-acetyldihydrolipoyllysine  (intracellular)
   Genes: SE0256 or SE0793 or SE0077 or SE0253 or SE0254 or SE0255 or SE0791 or SE0792 or SE0794 or SE1199

3. R03270, EC 1.2.4.1
   H(+) + [Dihydrolipoyllysine-residue acetyltransferase] S-acetyldihydrolipoyllysine + Thiamine diphosphate <=> 2-Hydroxyethyl-ThPP + Enzyme N6-(lipoyl)lysine  (intracellular)
   Genes: SE0254 or SE0255 or SE0791 or SE0792 or SE0077 or SE0253 or SE0256 or SE0793 or SE0794 or SE1199

4. pyruvate:thiamin diphosphate acetaldehydetransferase (decarboxylating), EC 1.2.4.1, 2.2.1.6, 4.1.1.1
   H(+) + H(+) + pyruvate + Thiamine diphosphate <=> CO(2) + 2-Hydroxyethyl-ThPP  (intracellular)
   Genes: SE0254 or SE0255 or SE0791 or SE0792 or SE1655 or SE1656 or SE2144 or SE0077 or SE0253 or SE0256 or SE0793 or SE0794 or SE1199 or MetaCyc_GCDG_797_MONOMER

5. ATP:oxaloacetate carboxy-lyase (transphosphorylating;phosphoenolpyruvate-forming), EC 4.1.1.49
   CO(2) + ADP + phosphoenolpyruvate <=> ATP + oxaloacetate  (intracellular)
   Genes: SE1459 or MetaCyc_GCDG_1465_MONOMER

6. (S)-malate:NAD+ oxidoreductase, EC 1.1.1.299, 1.1.1.37, 1.1.1.38
   H(+) + NADH(2-) + oxaloacetate <=> NAD(+) + (S)-malate  (intracellular)
   Genes: SE0461

7. (S)-malate hydro-lyase (fumarate-forming), EC 4.2.1.2
   H2O + fumarate(2-) <=> (S)-malate  (intracellular)
   Genes: SE1532 or MetaCyc_GCDG_1546_MONOMER

8. (S)-malate:NAD+ oxidoreductase (decarboxylating), EC 1.1.1.38, 1.1.1.39, 1.1.1.40, 4.1.1.3
   NAD(+) + (S)-malate <=> NADH(2-) + CO(2) + pyruvate  (intracellular)
   Genes: SE1377 or MetaCyc_GCDG_463_MONOMER or MetaCyc_GCDG_1383_MONOMER

9. Pyruvate:oxygen 2-oxidoreductase (phosphorylating), EC 1.2.3.3
   H(+) + pyruvate + dioxygen + phosphate <=> CO(2) + hydrogen peroxide + acetyl phosphate(2-)  (intracellular)
   Genes: SE2103 or MetaCyc_GCDG_2162_MONOMER

10. acetyl-CoA:phosphate acetyltransferase, EC 2.3.1.8
   CoA + acetyl phosphate(2-) <=> acetyl-CoA(4-) + phosphate  (intracellular)
   Genes: SE0359 or MetaCyc_GCDG_361_MONOMER

11. acetyl-CoA:3-methyl-2-oxobutanoate C-acetyltransferase (thioester-hydrolysing, carboxymethyl-forming), EC 2.3.3.13, 4.1.3.12
   H2O + acetyl-CoA(4-) + 3-methyl-2-oxobutanoate <=> H(+) + CoA + (2S)-2-isopropylmalate(2-)  (intracellular)
   Genes: SE1658 or MetaCyc_GCDG_1703_MONOMER

12. acetaldehyde:NAD+ oxidoreductase (CoA-acetylating), EC 1.2.1.10
   H(+) + NADH(2-) + acetyl-CoA(4-) <=> CoA + acetaldehyde + NAD(+)  (intracellular)
   Genes: SE0506 or MetaCyc_GCDG_1648_MONOMER or MetaCyc_GCDG_1770_MONOMER or MetaCyc_GCDG_2130_MONOMER

13. Acetaldehyde:NAD+ oxidoreductase, EC 1.17.1.4, 1.2.1.18, 1.2.1.19, 1.2.1.21, 1.2.1.22, 1.2.1.24, 1.2.1.28, 1.2.1.3, 1.2.1.31, 1.2.1.32, 1.2.1.36, 1.2.1.39, 1.2.1.41, 1.2.1.46, 1.2.1.47, 1.2.1.48, 1.2.1.5, 1.2.1.69, 1.2.1.8, 1.5.1.12
   H2O + acetaldehyde + NAD(+) <=> 2 H(+) + NADH(2-) + acetate  (intracellular)
   Genes: SE1603 or SE1720 or SE2071 or MetaCyc_GCDG_1648_MONOMER or MetaCyc_GCDG_1770_MONOMER or MetaCyc_GCDG_2130_MONOMER

14. ATP:acetate phosphotransferase, EC 2.7.2.1, 2.7.2.15
   acetyl phosphate(2-) + ADP <=> acetate + ATP  (intracellular)
   Genes: SE1387 or MetaCyc_GCDG_1393_MONOMER

15. ATP:acetate adenylyltransferase, EC 6.2.1.1
   H(+) + acetate + ATP <=> diphosphate(3-) + acetyl AMP  (intracellular)
   Genes: SE2161

16. acetyl adenylate:CoA acetyltransferase, EC 6.2.1.1
   H(+) + AMP + acetyl-CoA(4-) <=> CoA + acetyl AMP  (intracellular)
   Genes: SE2161

17. ATP:pyruvate,phosphate phosphotransferase, EC 2.7.9.1
   pyruvate + ATP + phosphate <=> H(+) + diphosphate(3-) + AMP + phosphoenolpyruvate  (intracellular)
   Genes: SE2160 or MetaCyc_GCDG_2219_MONOMER

18. ATP:pyruvate 2-O-phosphotransferase, EC 2.7.1.40
   pyruvate + ATP <=> H(+) + ADP + phosphoenolpyruvate  (intracellular)
   Genes: SE1373 or SE1156 or MetaCyc_GCDG_1379_MONOMER

19. NTP:pyruvate O2-phosphotransferase, EC 2.7.1.40
   pyruvate + ribonucleoside triphosphate <=> ribonucleoside diphosphate + phosphoenolpyruvate  (intracellular)
   Genes: SE1373

20. phosphate:oxaloacetate carboxy-lyase (adding phosphate;phosphoenolpyruvate-forming), EC 4.1.1.31
   H(+) + oxaloacetate + phosphate <=> CO(2) + H2O + phosphoenolpyruvate  (intracellular)
   Genes: SE1459

21. pyruvate:ferredoxin 2-oxidoreductase (CoA-acetylating), EC 1.2.7.-, 1.2.7.1
   H(+) + CO(2) + reduced ferredoxin + acetyl-CoA(4-) <=> CoA + oxidized ferredoxin + pyruvate  (intracellular)
   Genes: SE0077 or SE0214 or SE0253 or SE0254 or SE0255 or SE0256 or SE0791 or SE0792 or SE0793 or SE0794 or SE1199

22. (S)-Lactate:NAD+ oxidoreductase, EC 1.1.1.27
   H(+) + NADH(2-) + pyruvate <=> (S)-lactate + NAD(+)  (intracellular)
   Genes: SE2145 or MetaCyc_GCDG_2204_MONOMER

23. (S)-lactaldehyde:NAD+ oxidoreductase, EC 1.2.1.-, 1.2.1.21, 1.2.1.22
   H2O + (S)-lactaldehyde + NAD(+) <=> 2 H(+) + NADH(2-) + (S)-lactate  (intracellular)
   Genes: SE2067

24. (S)-Lactate:ferricytochrome-c 2-oxidoreductase, EC 1.1.2.3
   2 H(+) + pyruvate + 2 ferrocytochrome c <=> (S)-lactate + 2 ferricytochrome c  (intracellular)
   Genes: SE2145

25. (S)-Lactate:oxaloacetate oxidoreductase, EC 1.1.99.7
   pyruvate + (S)-malate <=> (S)-lactate + oxaloacetate  (intracellular)
   Genes: SE2145

26. Pyruvate:carbon-dioxide ligase (ADP-forming), EC 6.4.1.1
   pyruvate + ATP + bicarbonate <=> H(+) + oxaloacetate + ADP + phosphate  (intracellular)
   Genes: SE0813 or MetaCyc_GCDG_818_MONOMER

27. (S)-Malate:(acceptor) oxidoreductase, EC 1.1.5.4, 1.1.99.16
   H(+) + FAD + (S)-malate <=> H(+) + FADH2 + oxaloacetate  (intracellular)
   Genes: SE0157 or SE0266 or SE1943 or SE2158

28. GTP:oxaloacetate carboxy-lyase (adding GTP;phosphoenolpyruvate-forming), EC 4.1.1.32
   H(+) + oxaloacetate + GTP <=> CO(2) + GDP(2-) + phosphoenolpyruvate  (intracellular)
   Genes: SE1459

29. ITP:oxaloacetate carboxy-lyase (adding ITP; phosphoenolpyruvate-forming), EC 4.1.1.32, 4.1.1.49
   H(+) + CO(2) + phosphoenolpyruvate + IDP <=> ITP(3-) + oxaloacetate  (intracellular)
   Genes: SE1459

30. oxaloacetate carboxy-lyase (pyruvate-forming), EC 1.1.1.38, 1.1.1.40, 4.1.1.-, 4.1.1.3
   H(+) + oxaloacetate <=> CO(2) + pyruvate  (intracellular)
   Genes: SE0813

31. (S)-Malate:NADP+ oxidoreductase(oxaloacetate-decarboxylating), EC 1.1.1.38, 1.1.1.39, 1.1.1.40, 4.1.1.3
   CO(2) + pyruvate + NADPH <=> NADP(+) + (S)-malate  (intracellular)
   Genes: MetaCyc_GCDG_463_MONOMER or MetaCyc_GCDG_1383_MONOMER

32. (S)-malate:NADP+ oxidoreductase, EC 1.1.1.299, 1.1.1.82
   H(+) + oxaloacetate + NADPH <=> NADP(+) + (S)-malate  (intracellular)
   Genes: SE0461 or MetaCyc_GCDG_463_MONOMER or MetaCyc_GCDG_1383_MONOMER

33. Acetaldehyde:NADP+ oxidoreductase, EC 1.2.1.3, 1.2.1.4, 1.2.1.5
   H2O + NADP(+) + acetaldehyde <=> 2 H(+) + acetate + NADPH  (intracellular)
   Genes: SE1603 or SE1720 or SE2071

34. Acetyl phosphate phosphohydrolase, EC 3.6.1.7
   H2O + acetyl phosphate(2-) <=> H(+) + acetate + phosphate  (intracellular)
   Genes: SE1087

35. diphosphate:acetate phosphotransferase, EC 2.7.2.12
   acetyl phosphate(2-) + phosphate <=> diphosphate(3-) + acetate  (intracellular)
   Genes: SE1387

36. Acetate:CoA ligase (ADP-forming), EC 6.2.1.13
   CoA + acetate + ATP <=> acetyl-CoA(4-) + ADP + phosphate  (intracellular)
   Genes: SE2161

37. Acetyl-CoA:formate C-acetyltransferase, EC 1.97.1.4, 2.3.1.54
   CoA + pyruvate <=> acetyl-CoA(4-) + formate  (intracellular)
   Genes: SE0214 or SE0077 or SE0253 or SE0254 or SE0255 or SE0256 or SE0791 or SE0792 or SE0793 or SE0794 or SE1199 or MetaCyc_GCDG_216_MONOMER

38. Acetyl-CoA:carbon-dioxide ligase (ADP-forming), EC 6.4.1.2
   H(+) + malonyl-CoA(5-) + ADP + phosphate <=> acetyl-CoA(4-) + ATP + bicarbonate  (intracellular)
   Genes: SE1207 or SE1208 or SE1288 or SE1289 or SE1375 or SE1376

39. pyruvaldehyde:NAD+ oxidoreductase, EC 1.2.1.22, 1.2.1.23, 1.2.1.8
   H2O + methylglyoxal + NAD(+) <=> 2 H(+) + NADH(2-) + pyruvate  (intracellular)
   Genes: SE2067

40. enzyme N6-(dihydrolipoyl)lysine:NAD+ oxidoreductase, EC 1.8.1.4
   H(+) + NADH(2-) + Enzyme N6-(lipoyl)lysine <=> dihydrolipoylprotein + NAD(+)  (intracellular)
   Genes: SE0077 or SE0253 or SE0794 or SE1199 or SE0967 or SE0968 or SE1096 or SE1097 or SE1196 or SE1197 or SE1198 or SE0254 or SE0255 or SE0256 or SE0791 or SE0792 or SE0793

41. (R)-Lactate:NAD+ oxidoreductase, EC 1.1.1.28
   H(+) + NADH(2-) + pyruvate <=> (R)-lactate + NAD(+)  (intracellular)
   Genes: SE2074 or SE2121 or MetaCyc_GCDG_2133_MONOMER or MetaCyc_GCDG_2180_MONOMER

42. ATP:pyruvate,water phosphotransferase, EC 2.7.9.2
   H2O + pyruvate + ATP <=> 2 H(+) + AMP + phosphoenolpyruvate + phosphate  (intracellular)
   Genes: SE1373 or MetaCyc_GCDG_2219_MONOMER

43. Succinate:ubiquinone oxidoreductase, EC 1.3.5.1
   succinate(2-) + Ubiquinone <=> Ubiquinol + fumarate(2-)  (intracellular)
   Genes: SE0195 or SE0840 or SE0841 or SE0842